GCF_001423055 (apachecolab/GEM-Generation-Pipeline): Methionine Metabolism
Organism: an organism or community that the file does not name
17 reactions and 16 genes.
The model file names no subsystems; reactions are grouped by the subsystem or pathway that their identifiers have in BiGG, VMH, KEGG or MetaCyc, so a group may be only a fragment of its pathway.

1. Acireductone dioxygenase (ARD_1), EC 1.13.11.54
   1,2-Dihydroxy-5-(methylthio)pent-1-en-3-one + O2 => 4-Methylthio-2-oxobutanoate + Formate + H+  (cytosol)

2. Methionine transaminase (ARAT), EC 2.6.1.5, 2.6.1.57
   4-Methylthio-2-oxobutanoate + L-Glutamate <=> 2-Oxoglutarate + H+ + L-Methionine  (cytosol)
   Genes: WP_055790827.1

3. Methionine adenosyltransferase (METAT), EC 2.5.1.6
   ATP + H2O + L-Methionine => S-Adenosyl-L-methionine + Phosphate + Diphosphate  (cytosol)
   Genes: WP_055791827.1

4. Homocysteine S-methyltransferase (HCYSMT), EC 2.1.1.10
   S-Adenosyl-L-methionine + L-Homocysteine => S-Adenosyl-L-homocysteine + H+ + L-Methionine  (cytosol)
   Genes: WP_055794946.1

5. S-adenosylhomocysteine nucleosidase (AHCYSNS), EC 3.2.2.9
   S-Adenosyl-L-homocysteine + H2O => Adenine + S-Ribosyl-L-homocysteine  (cytosol)
   Genes: WP_235577273.1

6. S-ribosylhomocysteine cleavage enzyme (RHCCE), EC 4.4.1.21
   S-Ribosyl-L-homocysteine => 4,5-dihydroxy-2,3-pentanedione + L-Homocysteine  (cytosol)
   Genes: WP_055794314.1

7. Adenosylhomocysteinase (AHCi), EC 3.3.1.1
   S-Adenosyl-L-homocysteine + H2O <=> Adenosine + L-Homocysteine  (cytosol)

8. Cystathionine beta synthase (CYSTS), EC 4.2.1.22
   L-Homocysteine + L-Serine => L-Cystathionine + H2O  (cytosol)
   Genes: WP_055791051.1

9. Cystathionine g lyase (CYSTGL), EC 4.4.1.1
   L-Cystathionine + H2O => 2-Oxobutanoate + L-Cysteine + Ammonium  (cytosol)

10. O-succinylhomoserine lyase (L-cysteine) (SHSL1), EC 2.5.1.48
   L-Cysteine + O-Succinyl-L-homoserine => L-Cystathionine + H+ + Succinate  (cytosol)
   Genes: WP_055791053.1 or WP_055793790.1

11. O-succinylhomoserine lyase (H2S) (SHSL2r), EC 2.5.1.-, 2.5.1.48
   Hydrogen sulfide + O-Succinyl-L-homoserine <=> H+ + L-Homocysteine + Succinate  (cytosol)
   Genes: WP_055793790.1

12. Methionine synthase (METS), EC 2.1.1.13
   5-Methyltetrahydrofolate + L-Homocysteine => H+ + L-Methionine + 5,6,7,8-Tetrahydrofolate  (cytosol)
   Genes: WP_055784826.1

13. Homoserine O trans acetylase (HSERTA), EC 2.3.1.31
   Acetyl-CoA + L-Homoserine => O Acetyl L homoserine + CoA  (cytosol)
   Genes: WP_055788294.1 or WP_055793790.1

14. O acetylhomoserine  thiol  lyase (AHSERL2), EC 2.5.1.49
   O Acetyl L homoserine + Hydrogen sulfide => Acetate + H+ + L-Homocysteine  (cytosol)
   Genes: WP_055788297.1 or WP_055793790.1

15. L-methionine-S-oxide reductase (METSOXR1), EC 1.8.4.13, 1.8.4.14
   L-Methionine Sulfoxide + Reduced thioredoxin => H2O + L-Methionine + Oxidized thioredoxin  (cytosol)
   Genes: WP_055784535.1 or WP_055790463.1 or WP_055792452.1 or WP_055794900.1 or (WP_055784535.1 and WP_055792452.1) or (WP_055790463.1 and WP_055792452.1) or (WP_055792452.1 and WP_055794900.1)

16. L-methionine-R-sulfoxide reductase (METSOXR2), EC 1.8.4.14
   L-methionine-R-sulfoxide + Reduced thioredoxin => H2O + L-Methionine + Oxidized thioredoxin  (cytosol)
   Genes: WP_055784535.1 or WP_055787708.1 or WP_055790463.1 or WP_055792452.1 or WP_055794900.1 or (WP_055784535.1 and WP_055787708.1) or (WP_055784535.1 and WP_055792452.1) or (WP_055787708.1 and WP_055794900.1) or (WP_055790463.1 and WP_055792452.1)

17. O succinylhomoserine lyase  elimination   reversible (SHSL4r), EC 2.5.1.48, 4.2.99.9
   H2O + O-Succinyl-L-homoserine => 2-Oxobutanoate + H+ + Ammonium + Succinate  (cytosol)
   Genes: WP_055791053.1

Genes: WP_235577273.1, WP_055788297.1, WP_055793790.1, WP_055790827.1, WP_055791051.1, WP_055794946.1, WP_055788294.1, WP_055791827.1, WP_055784826.1, WP_055784535.1, WP_055790463.1, WP_055792452.1, WP_055794900.1, WP_055787708.1, WP_055794314.1, WP_055791053.1